Pathway: Thiamine metabolism - Corynebacterium pseudotuberculosis 42/02-A
KEGG pathway cos00730
Organism: Corynebacterium pseudotuberculosis 42/02-A (Prokaryotes > Bacteria > Actinomycetota > Corynebacterium)
The steps and any description are KEGG's general ones. This genome's genes are matched to them by orthology.
Class: Metabolism > Metabolism of cofactors and vitamins

[Reactions]
  Thiamin monophosphate => Thiamin diphosphate. ATP + Thiamin monophosphate <=> ADP + Thiamin diphosphate (R00617, EC 2.7.4.16). Catalysed by thiamine-monophosphate kinase: thiL (Cp4202_0906).
  Thiamin monophosphate => Thiamine. Thiamin monophosphate + H2O <=> Thiamine + Orthophosphate (R02135, EC 3.1.3.100). Catalysed by ribosome biogenesis GTPase / thiamine phosphate phosphatase: rsgA (Cp4202_0521).
  Thiamin diphosphate => Thiamin monophosphate. Thiamin diphosphate + H2O <=> Thiamin monophosphate + Orthophosphate (R00615, EC 3.6.1.-). Catalysed by ribosome biogenesis GTPase / thiamine phosphate phosphatase: rsgA.
  Thiamin diphosphate => Thiamin triphosphate. Thiamin diphosphate + ADP <=> Thiamin triphosphate + AMP (R11319, EC 2.7.4.3). Catalysed by adenylate kinase: adk (Cp4202_0381).
  D-Glyceraldehyde 3-phosphate + Pyruvate => 1-Deoxy-D-xylulose 5-phosphate. Pyruvate + D-Glyceraldehyde 3-phosphate <=> 1-Deoxy-D-xylulose 5-phosphate + CO2 (R05636, EC 2.2.1.7). Catalysed by 1-deoxy-D-xylulose-5-phosphate synthase: dxs (Cp4202_1188).
  [Enzyme]-cysteine + L-Cysteine => [Enzyme]-S-sulfanylcysteine. [Enzyme]-cysteine + L-Cysteine <=> [Enzyme]-S-sulfanylcysteine + L-Alanine (R07460, EC 2.8.1.7). Catalysed by cysteine desulfurase: nifS (Cp4202_0854).
